A KEGG organism pathway
Organism: Streptacidiphilus sp. PB12-B1b (Prokaryotes > Bacteria > Actinomycetota > Kitasatosporales)
Derived from the reference map by orthology, which does not show that the pathway is active here.
Only part of this genome's gene assignments is listed here.

Reactions:
* Pantetheine 4'-phosphate <=> Dephospho-CoA. ATP + Pantetheine 4'-phosphate <=> Diphosphate + Dephospho-CoA (R03035, EC 2.7.7.3). Catalysed by pantetheine-phosphate adenylyltransferase: coaD (GXW83_27740).
* Pyruvate => (S)-2-Acetolactate. (S)-2-Acetolactate + CO2 <=> 2 Pyruvate (R00226, EC 2.2.1.6). Catalysed by acetolactate synthase I/III small subunit: ilvN (GXW83_27995).

Name of this pathway: Pantothenate and CoA biosynthesis - Streptacidiphilus sp. PB12-B1b
KEGG pathway stpz00770
Class: Metabolism > Metabolism of cofactors and vitamins
